One subsystem of 901.0 (lanl/friendlyNets), a genome-scale metabolic model of Desulfovibrio piger: 11 reactions and 10 genes.
The model file names no subsystems; reactions are grouped by the subsystem or pathway that their identifiers have in BiGG, VMH, KEGG or MetaCyc, so a group may be only a fragment of its pathway.

reaction | equation | compartment | EC | gene rule | PMID
CDPglucose 4,6-hydro-lyase | CDP-glucose → CDP-4-dehydro-6-deoxy-D-glucose + H2O | cytosol | 4.2.1.45 | SFV74148.1 | -
UDP-N-acetylmuramate:NADP+ oxidoreductase | NADP + UDP-MurNAc ⇌ UDP-N-acetylglucosamine enolpyruvate + NADPH + H+ | cytosol | 1.1.1.158, 1.3.1.98 | SFV72767.1 | -
Acetyl-CoA:D-glucosamine-1-phosphate N-acetyltransferase | D-Glucosamine1-phosphate + Acetyl-CoA → N-Acetyl-D-glucosamine1-phosphate + CoA + H+ | cytosol | 2.3.1.157 | SFV72112.1 and SFV72112.1 | -
UTP:N-acetyl-alpha-D-glucosamine-1-phosphate uridylyltransferase | UTP + N-Acetyl-D-glucosamine1-phosphate → PPi + UDP-N-acetylglucosamine | cytosol | 2.7.7.23 | SFV72112.1 and SFV72112.1 | -
UDP-N-acetyl-D-glucosamine 2-epimerase | H2O + UDP-N-acetylglucosamine → N-Acetyl-D-mannosamine + UDP | cytosol | 3.2.1.183, 5.1.3.14 | SFV72789.1 | -
UDP-N-acetyl-D-glucosamine 4-epimerase | UDP-N-acetylglucosamine ⇌ UDP-N-acetyl-D-galactosamine | cytosol | 5.1.3.2, 5.1.3.7 | SFV73720.1 | -
UDP-N-acetyl-D-glucosamine 2-epimerase | UDP-N-acetylglucosamine ⇌ UDP-N-acetyl-D-mannosamine | cytosol | 5.1.3.14 | SFV72789.1 | -
UDP-N-acetyl-D-mannosamine:NAD+ 1-oxidoreductase | UDP-N-acetyl-D-mannosamine + H2O + 2 NAD ⇌ UDP-N-acetyl-D-mannosaminouronate + 2 NADH + 3 H+ | cytosol | 1.1.1.-, 1.1.1.336 | SFV72790.1 | -
Phosphoenolpyruvate:UDP-N-acetyl-D-glucosamine 1-carboxyvinyl-transferase | UDP-N-acetylglucosamine + Phosphoenolpyruvate → Phosphate + UDP-N-acetylglucosamine enolpyruvate | cytosol | 2.5.1.7 | SFV74250.1 | -
UDP-N-acetyl-D-glucosamine:NAD+ 6-oxidoreductase | H2O + 2 NAD + UDP-N-acetylglucosamine ⇌ UDP-N-acetyl-D-glucosaminouronate + 2 NADH + 3 H+ | cytosol | 1.1.1.136 | SFV73379.1 or SFV72793.1 | -
D-Glucosamine 1-phosphate 1,6-phosphomutase | D-Glucosamine1-phosphate ⇌ D-Glucosamine phosphate | cytosol | 5.4.2.10 | SFV74440.1 | -

Subsystem: Amino sugar and nucleotide sugar metabolism